One subsystem of Recon3D (esig626/Metabolic_Networks), a genome-scale metabolic model of Homo sapiens: 49 reactions and 30 genes.

1. Aminoacetone:Oxygen Oxidoreductase (Deaminating) (Flavin-Containing), EC 1.4.3.6
   H2O + Oxygen + Ammonioacetone → Hydrogen Peroxide + Ammonium + Methylglyoxal  (cytosol)
   Genes: AOC3
   Evidence: PMID 10328770, 12878330

2. Choline Dehydrogenase (FAD Acceptor), Mitochondrial, EC 1.1.99.1
   FAD + Choline → FADH2 + Betaine Aldehyde  (mitochondrion)
   Genes: CHDH
   Evidence: PMID 15321791

3. Betaine-Aldehyde Dehydrogenase, Mitochondrial, EC 1.2.1.8
   H2O + NAD+ + Betaine Aldehyde → 2 H+ + NADH + Glycine Betaine  (mitochondrion)
   Evidence: PMID 15321791

4. Dimethylglycine Dehydrogenase, Mitochondrial, EC 1.5.99.2
   H2O + FAD + N,N-Dimethylglycine → FADH2 + Formaldehyde + Sarcosine  (mitochondrion)
   Genes: DMGDH
   Evidence: PMID 10767172, 1123190

5. Glycine Hydroxymethyltransferase, Reversible, Mitochondrial, EC 2.1.2.1
   5,6,7,8-Tetrahydrofolate + L-Serine ⇌ H2O + Glycine + 5,10-Methylenetetrahydrofolate  (mitochondrion)
   Genes: SHMT2 or SHMT1
   Evidence: PMID 8505317, 8611185, 9038835

6. 5-Aminolevulinate Synthase, EC 2.3.1.37
   H+ + Glycine + Succinyl Coenzyme A → CoA + CO2 + 5-Amino-4-Oxopentanoate  (mitochondrion)
   Genes: ALAS2 or GCAT or ALAS1 or ALAS1
   Evidence: PMID 2263504

7. Glycine-Cleavage Complex (Lipoamide), Mitochondrial, EC 1.4.4.2
   H+ + Glycine + Lipoamide ⇌ CO2 + S-Aminomethyldihydrolipoamide  (mitochondrion)
   Genes: AMT and DLD and GLDC and GCSH
   Evidence: PMID 15355973

8. Glycine-Cleavage System (Lipoamide) Irreversible, Mitochondrial, EC 2.1.2.10
   5,6,7,8-Tetrahydrofolate + S-Aminomethyldihydrolipoamide → Ammonium + 5,10-Methylenetetrahydrofolate + Dihydrolipoamide  (mitochondrion)
   Genes: AMT and DLD and GLDC and GCSH
   Evidence: PMID 15355973

9. Glycine-Cleavage Complex (Lipoamide), Mitochondrial, EC 2.1.2.10
   NAD+ + Dihydrolipoamide ⇌ H+ + NADH + Lipoamide  (mitochondrion)
   Genes: AMT and DLD and GLDC and GCSH
   Evidence: PMID 15355973

10. Glycine-Cleavage Complex (Lipoylprotein), Mitochondrial, EC 2.1.2.10
   H+ + Glycine + Lipoylprotein ⇌ CO2 + S-Aminomethyldihydrolipoylprotein  (mitochondrion)
   Genes: AMT and DLD and GLDC and GCSH
   Evidence: PMID 15355973

11. Glycine-Cleavage Complex (Lipoylprotein) Irreversible, Mitochondrial, EC 2.1.2.10
   5,6,7,8-Tetrahydrofolate + S-Aminomethyldihydrolipoylprotein → Ammonium + 5,10-Methylenetetrahydrofolate + Dihydrolipolprotein  (mitochondrion)
   Genes: AMT and DLD and GLDC and GCSH
   Evidence: PMID 15355973

12. Glycine-Cleavage Complex (Lipoylprotein), Mitochondrial, EC 1.8.1.4
   NAD+ + Dihydrolipolprotein ⇌ H+ + NADH + Lipoylprotein  (mitochondrion)
   Genes: AMT and DLD and GLDC and GCSH
   Evidence: PMID 15355973

13. Glycine C-Acetyltransferase, EC 2.3.1.29
   Acetyl Coenzyme A + Glycine ⇌ CoA + L-2-Amino-3-Oxobutanoic Acid  (mitochondrion)
   Genes: GCAT
   Evidence: PMID 10712613

14. L-2-Amino-3-Oxobutanoate Decarboxylation, Mitochondrial (Spontaneous), EC 1.1.1.381
   H+ + L-2-Amino-3-Oxobutanoic Acid → CO2 + Ammonioacetone  (mitochondrion)
   Evidence: PMID 12097150
   Note: Spontaneous reaction

15. Glycine N-Acyltransferase, EC 2.3.1.13
   3-Methylbut-2-Enoyl Coenzyme A + Glycine ⇌ H+ + CoA + 3-Methylcrotonoylglycine  (mitochondrion)
   Genes: GLYAT
   Evidence: PMID 11406611, 657530

16. Glycine N-Acyltransferase, EC 2.3.1.13
   Glycine + Arachidonoyl Coenzyme A ⇌ H+ + CoA + N-Arachidonoylglycinate  (mitochondrion)
   Genes: GLYAT
   Evidence: PMID 10079066, 10903396

17. Glycine N-Acyltransferase, EC 2.3.1.13
   Isovaleryl Coenzyme A + Glycine ⇌ H+ + CoA + Isovalerylglycine  (mitochondrion)
   Genes: GLYAT
   Evidence: PMID 3707752

18. Glycine N-Acyltransferase, EC 2.3.1.13
   2-Methylbutanoyl Coenzyme A + Glycine ⇌ H+ + CoA + 2-Methylbutyrylglycine  (mitochondrion)
   Genes: GLYAT
   Evidence: PMID 3707752

19. Glycine N-Acyltransferase, EC 2.3.1.13
   Isobutyryl Coenzyme A + Glycine ⇌ H+ + CoA + Isobutyrylglycine  (mitochondrion)
   Genes: GLYAT
   Evidence: PMID 3707752

20. Acetylation of Glycine
   Acetyl Coenzyme A + Glycine → H+ + CoA + Acetyl-Glycine  (mitochondrion)
   Evidence: PMID 24816252
   Note: metabolome data: actylglycine in blood. Similar activity as EC 2.3.1.1 - amino-acid N-acetyltransferase, localization in mitochondrial. One proton added to product side for mass and charge balancing.

21. Formation of Propionyl-Glycine, EC 2.3.1.13
   Propanoyl Coenzyme A + Glycine ⇌ H+ + CoA + Propionyl-Glycine  (mitochondrion)
   Genes: GLYAT
   Note: Few other gas chromatograms of urinary organic acids from patients with propionic acidaemia have been published. Duran et al (1978) showed a pattern from an atypical patient with apparently no methylcitrate excretion, but in a comparison of the profiles from eight patients confirmed the diagnostic importance of methylcitrate and 3-OH-propionate. they also observed the occurance of 3-OH-n-vlaeric, 3-oxo-n-valeric, and 2-methyl-3-OH-butyric acids and of tiglylglycine and prionylglycine in the urine of some patients.

22. Formation of Tiglylglycine, EC 2.3.1.13
   2-Methylcrotonoyl Coenzyme A + Glycine ⇌ H+ + CoA + Tiglyl Glycine  (mitochondrion)
   Genes: GLYAT
   Note: Few other gas chromatograms of urinary organic acids from patients with propionic acidaemia have been published. Duran et al (1978) showed a pattern from an atypical patient with apparently no methylcitrate excretion, but in a comparison of the profiles from eight patients confirmed the diagnostic importance of methylcitrate and 3-OH-propionate. they also observed the occurance of 3-OH-n-vlaeric, 3-oxo-n-valeric, and 2-methyl-3-OH-butyric acids and of tiglylglycine and prionylglycine in the urine of some patients.

23. Phosphoglycerate Dehydrogenase, EC 1.1.1.95
   NAD+ + 3-Phospho-D-Glycerate → H+ + NADH + 3-Phosphonatooxypyruvate  (cytosol)
   Genes: PHGDH
   Evidence: PMID 10713460

24. Phosphoserine Transaminase, EC 2.6.1.52
   L-Glutamate + 3-Phosphonatooxypyruvate → 2-Oxoglutarate + O-Phospho-L-Serine  (cytosol)
   Genes: PSAT1 or PSAT1
   Evidence: PMID 12633500

25. Phosphoserine Phosphatase (L-Serine), EC 3.1.3.3
   H2O + O-Phospho-L-Serine → Orthophosphate + L-Serine  (cytosol)
   Genes: PSPHP1 or PSPH
   Evidence: PMID 9188776, 9573387

26. L-Serine Hydro-Lyase, EC 4.3.1.17
   L-Serine → H2O + 2-Aminoacrylic Acid  (cytosol)
   Genes: SDS
   Evidence: PMID 2674117

27. 2-Aminoacrylate Hydrolysis, EC 4.3.1.17
   H2O + 2-Aminoacrylic Acid → Ammonium + Pyruvate  (cytosol)
   Genes: SDS
   Evidence: PMID 500639
   Note: SAB  see PMID 500639:  this reaction is spontaneous

28. L-Serine:Pyruvate Aminotransferase, EC 2.6.1.51
   Pyruvate + L-Serine → L-Alanine + 3-Hydroxypyruvate  (cytosol)
   Genes: AGXT
   Evidence: PMID 10347152, 6469715

29. Hydroxypyruvate Aldose-Ketose-Isomerase, EC 5.3.1.22
   3-Hydroxypyruvate → Tartronate Semialdehyde  (cytosol)
   Genes: HYI
   KEGG R01394

30. Glycine Hydroxymethyltransferase, Reversible, EC 2.1.2.1
   L-Serine + 5,6,7,8-Tetrahydrofolate ⇌ H2O + Glycine + 5,10-Methylenetetrahydrofolate  (cytosol)
   Genes: SHMT1 or SHMT1
   Evidence: PMID 8505317, 8611185, 9038835

31. Glycine N-Methyltransferase, EC 2.1.1.20
   S-Adenosyl-L-Methionine + Glycine → H+ + S-Adenosyl-L-Homocysteine + Sarcosine  (cytosol)
   Genes: GNMT
   Evidence: PMID 10843803, 11810299

32. N, N-Dimethylglycine:Electron-Transfer Flavoprotein Oxidoreductase (Demethylating), EC 1.5.8.4
   H+ + NADPH + Formaldehyde + Sarcosine ⇌ H2O + NADP+ + N,N-Dimethylglycine  (cytosol)
   Genes: PDPR or DMGDH
   KEGG R01565

33. Formation of Hexanoyl-Glycine, EC 2.3.1.13
   Glycine + Hexanoyl Coenzyme A (N-C6:0Coenzyme A) → H+ + CoA + Hexanoyl-Glycine  (cytosol)
   Genes: GLYAT
   Evidence: PMID 500826, 8283379, 22133302, 8725270
   Note: Adipic acid and hexanoylglycine, on the other hand, are both known to be formed from hexanoic acid, the former by c-oxidation (19) and the latter by conjugation with glycine (4) (Fig. 2). Thus, the three major abnormal metabolites in this patient appear to have been derived from butyric and hexanoic acids, indicating that the patient had a block in beta- oxidation of fatty acids at the stages of butyryl-CoA and hexanoyl-CoA.

34. Formation of Suberyl-Glycine, EC 2.3.1.13
   Glycine + Suberyl Coenzyme A → H+ + CoA + Suberyl-Glycine  (cytosol)
   Genes: GLYAT
   Evidence: PMID 2775902, 947635
   Note: We describe a gas chromatographic/mass spectrometric method for the accurate determination of n-hexanoylglycine, 3-phenylpropionylglycine and suberylglycine in urine for the diagnosis of hereditary medium-chain acyl-CoA dehydrogenase (MCAD) deficiency. These acylglycines had previously been detected in urine from patients with MCAD deficiency, but their diagnostic values were unknown because of a lack of appropriate analytical methods. n-Hexanoyl(1,2-13C)glycine, 3-phenylpropionyl(2-13C,15N)glycine and suberyl(2-13C,15N)glycine were synthesized and used as internal standards. Ammonia chemical 

35. Sarcosine Oxidase, Peroxisomal, EC 1.5.3.1
   Oxygen + H2O + Sarcosine → Hydrogen Peroxide + Glycine + Formaldehyde  (peroxisome)
   Genes: PIPOX
   Evidence: PMID 10642506

36. Glycine Oxidase, Perixosomal, EC 1.4.3.19, 1.4.3.3
   Oxygen + H2O + Glycine → Hydrogen Peroxide + Glyoxylate + Ammonium  (peroxisome)
   Evidence: PMID 9038835

37. Serine-Pyruvate Aminotransferase (Irreversible), Peroxisomal, EC 2.6.1.44
   Pyruvate + L-Serine → L-Alanine + 3-Hydroxypyruvate  (peroxisome)
   Genes: AGXT
   Evidence: PMID 10960483, 9783918

38. Acetylation of Threonine
   Acetyl Coenzyme A + L-Threonine → H+ + CoA + Acetyl-Threonine  (mitochondrion)
   Evidence: PMID 24816252
   Note: metabolome data: actyl-threonine in blood. Similar activity as EC 2.3.1.1 - amino-acid N-acetyltransferase, localization in mitochondrial. One proton added to product side for mass and charge balance.

39. Acetylation of Homoserine
   Acetyl Coenzyme A + L-Homoserine → H+ + CoA + Acetylhomoserine  (mitochondrion)
   Evidence: PMID 24816252
   Note: metabolome data: actyl-threonine in blood. Similar activity as EC 2.3.1.1 - amino-acid N-acetyltransferase, localization in mitochondrial. One proton added to product side for mass and charge balance.

40. HMR_4696, EC 1.1.99.1
   NAD+ + Choline → H+ + NADH + Betaine Aldehyde  (cytosol)
   Genes: CHDH
   KEGG R08557

41. P-Cumic Alcohol:NAD+ Oxidoreductase, EC 1.2.1.8
   H2O + NAD+ + Betaine Aldehyde ⇌ 2 H+ + NADH + Glycine Betaine  (cytosol)
   Genes: ALDH7A1
   Evidence: PMID 10505788, 7646513

42. Betaine-Homocysteine S-Methyltransferase, EC 2.1.1.5
   L-Homocysteine + Glycine Betaine → N,N-Dimethylglycine + L-Methionine  (cytosol)
   Genes: BHMT2 or BHMT
   Evidence: PMID 9281325

43. P-Cumic Alcohol:NADP+ Oxidoreductase, EC 1.2.1.8
   H2O + NADP+ + Betaine Aldehyde ⇌ 2 H+ + NADPH + Glycine Betaine  (cytosol)
   Genes: ALDH7A1
   Evidence: PMID 10505788, 7646513

44. Glycolate:Oxygen 2-Oxidoreductase, EC 1.1.3.15
   Oxygen + Glycolate → Hydrogen Peroxide + Glyoxylate  (cytosol)
   Genes: HAO1 or HAO2
   KEGG R00475

45. ATP:L-Homoserine O-Phosphotransferase, EC 2.7.1.39
   ATP + L-Homoserine → H+ + ADP + O-Phosphonato-L-Homoserine  (cytosol)
   KEGG R01771

46. Threonine Synthase, EC 4.2.3.1
   H2O + O-Phosphonato-L-Homoserine → Orthophosphate + L-Threonine  (cytosol)
   Genes: THNSL1

47. L-Threonine Deaminase, EC 4.3.1.19
   L-Threonine → Ammonium + 2-Oxobutanoate  (cytosol)
   Genes: SDS or SDSL
   Evidence: PMID 12361482
   Note: Previous EC number: 4.2.1.16. New EC number 4.3.1.19. Can't enter this....

48. 2-Oxobutanoate Dehydrogenase, Cytosolic, EC 1.2.7.2
   NAD+ + 2-Oxobutanoate + CoA → NADH + CO2 + Propanoyl Coenzyme A  (cytosol)
   Note: as shown in Lehninger (4th ed.) for threonine degradation MM

49. HMR_4284, EC 3.1.1.13
   L-Threonine → Acetaldehyde + Glycine  (cytosol)

Subsystem: Glycine, serine, alanine, and threonine metabolism